Pyrimidine metabolism in Anaerococcus senegalensis JC48
Subsystem of 1033733.3 (emmamglass/ProbioticsAndWomensHealth), a genome-scale metabolic model of Anaerococcus senegalensis JC48. It holds 52 reactions and 40 genes.
The model file names no subsystems; reactions are grouped by the subsystem or pathway that their identifiers have in BiGG, VMH, KEGG or MetaCyc, so a group may be only a fragment of its pathway.
The model names genes by KEGG entries, such as apr:Apre_0898. These are probably homologs, not this organism's own genes.

reaction | equation | compartment | EC | gene rule | PMID
Dutp Pyrophosphatase | dUTP + H2O -> dUMP + PPi + 2 H+ | cytosol | 3.6.1.19, 3.6.1.23 | apr:Apre_0898 or hadh:FRZ61_49710 or apr:Apre_0946 | -
5,10-Methylenetetrahydrofolate:dUMP C-methyltransferase | 5-10-Methylenetetrahydrofolate + dUMP -> dTMP + Dihydrofolate | cytosol | 2.1.1.45 | bson:S101395_02736 | -
5'-nucleotidase (dTMP) | H2O + dTMP -> Phosphate + Thymidine | cytosol | 3.1.3.35, 3.1.3.5 | gpa:GPA_27650 or mdv:C5Q96_06450 | -
Thymidine:Phosphate Deoxy-Alpha-D-Ribosyltransferase | Thymidine + Phosphate <-> deoxyribose-1-phosphate + Thymine | cytosol | 2.4.2.2, 2.4.2.4 | apr:Apre_0039 | -
deoxyuridine:orthophosphate 2-deoxy-D-ribosyltransferase | Phosphate + Deoxyuridine <-> Uracil + deoxyribose-1-phosphate | cytosol | 2.4.2.1, 2.4.2.23, 2.4.2.3 | apr:Apre_0039 or apr:Apre_0971 | -
Uridine:Phosphate Alpha-D-Ribosyltransferase | Phosphate + Uridine <-> Ribose 1-phosphate + Uracil | cytosol | 2.4.2.2, 2.4.2.3 | apr:Apre_0039 | -
Uridine ribohydrolase | H2O + Uridine <-> Uracil + beta-D-Ribofuranose | cytosol | 3.2.2.3 | nga:Ngar_c25920 | -
UMP diphosphorylase | Uracil + PRPP -> PPi + H+ + UMP | cytosol | 2.4.2.9 | apr:Apre_0756 | -
Ump Kinase | UMP + ATP + H+ <-> UDP + ADP | cytosol | 2.7.4.14, 2.7.4.22, 2.7.4.4 | apr:Apre_0646 or apr:Apre_1021 | -
Rxnqt-4150 | H2O + UMP -> Phosphate + Uridine | cytosol | 3.1.3.5 | gpa:GPA_27650 or mdv:C5Q96_06450 | -
Cytidine Deaminase | Cytidine + H2O + H+ <-> Uridine + NH3 | cytosol | 3.5.4.5 | sagp:V193_04415 or apr:Apre_0331 | -
ITP:uridine 5'-phosphotransferase | ITP + Uridine <-> H+ + IDP + UMP | cytosol | 2.7.1.48 | cazo:G3A45_00770 or apr:Apre_1281 or amic:Ami3637_07250 | -
ITP:cytidine 5'-phosphotransferase | ITP + Cytidine <-> CMP + H+ + IDP | cytosol | 2.7.1.48 | cazo:G3A45_00770 or apr:Apre_1281 or amic:Ami3637_07250 | -
dUTP:uridine 5'-phosphotransferase | Uridine + dUTP <-> H+ + UMP + dUDP | cytosol | 2.7.1.48 | cazo:G3A45_00770 or apr:Apre_1281 or amic:Ami3637_07250 | -
dGTP:uridine 5'-phosphotransferase | dGTP + Uridine <-> H+ + UMP + dGDP | cytosol | 2.7.1.48 | cazo:G3A45_00770 or apr:Apre_1281 or amic:Ami3637_07250 | -
GTP:uridine 5'-phosphotransferase | GTP + Uridine <-> GDP + H+ + UMP | cytosol | 2.7.1.48 | cazo:G3A45_00770 or apr:Apre_1281 or amic:Ami3637_07250 | -
UTP:uridine 5'-phosphotransferase | UTP + Uridine <-> UDP + H+ + UMP | cytosol | 2.7.1.48 | cazo:G3A45_00770 or apr:Apre_1281 or amic:Ami3637_07250 | -
dCTP:uridine 5'-phosphotransferase | Uridine + dCTP <-> H+ + UMP + dCDP | cytosol | 2.7.1.48 | cazo:G3A45_00770 or apr:Apre_1281 or amic:Ami3637_07250 | -
dTTP:uridine 5'-phosphotransferase | Uridine + TTP <-> H+ + UMP + dTDP | cytosol | 2.7.1.48 | cazo:G3A45_00770 or apr:Apre_1281 or amic:Ami3637_07250 | -
ATP:uridine 5'-phosphotransferase | ATP + Uridine <-> ADP + H+ + UMP | cytosol | 2.7.1.48 | cazo:G3A45_00770 or apr:Apre_1281 or amic:Ami3637_07250 | -
dATP:uridine 5'-phosphotransferase | dATP + Uridine <-> H+ + UMP + dADP | cytosol | 2.7.1.48 | cazo:G3A45_00770 or apr:Apre_1281 or amic:Ami3637_07250 | -
dATP:cytidine 5'-phosphotransferase | dATP + Cytidine <-> CMP + H+ + dADP | cytosol | 2.7.1.48 | cazo:G3A45_00770 or apr:Apre_1281 or amic:Ami3637_07250 | -
dTTP:cytidine 5'-phosphotransferase | TTP + Cytidine <-> dTDP + CMP + H+ | cytosol | 2.7.1.48 | cazo:G3A45_00770 or apr:Apre_1281 or amic:Ami3637_07250 | -
Thymidylate Kinase | ATP + H+ + dTMP <-> ADP + dTDP | cytosol | 2.7.4.12, 2.7.4.13, 2.7.4.9 | apr:Apre_1128 | -
2'-Deoxycytidine diphosphate:oxidized-thioredoxin 2'-oxidoreductase | CDP + trdrd <-> dCDP + H2O + trdox | cytosol | 1.17.4.1 | pbq:C3V37_05905 or apr:Apre_1696 or apr:Apre_1700 | -
dCTP:cytidine 5'-phosphotransferase | dCTP + Cytidine <-> CMP + H+ + dCDP | cytosol | 2.7.1.48 | cazo:G3A45_00770 or apr:Apre_1281 or amic:Ami3637_07250 | -
Cytidylate Kinase | ATP + H+ + dCMP <-> ADP + dCDP | cytosol | 2.7.4.14, 2.7.4.25 | apr:Apre_1021 | -
Thioredoxin Reductase (Nadph) | trdox + NADPH + H+ <-> trdrd + NADP | cytosol | 1.6.4.5, 1.8.1.9 | apr:Apre_1720 or tnr:Thena_0898 or als:DJ013_09875 or rhq:IM25_10240 or elm:ELI_0642 or apr:Apre_0764 or bts:Btus_0360 | -
2'-Deoxyuridine 5'-diphosphate:oxidized-thioredoxin | UDP + trdrd <-> dUDP + H2O + trdox | cytosol | 1.17.4.1 | pbq:C3V37_05905 or apr:Apre_1696 or apr:Apre_1700 | -
dUTP:cytidine 5'-phosphotransferase | dUTP + Cytidine <-> CMP + H+ + dUDP | cytosol | 2.7.1.48 | cazo:G3A45_00770 or apr:Apre_1281 or amic:Ami3637_07250 | -
ATP:dUMP phosphotransferase | ATP + H+ + dUMP <-> ADP + dUDP | cytosol | 2.7.4.4, 2.7.4.9 | apr:Apre_1128 | -
dGTP:cytidine 5'-phosphotransferase | dGTP + Cytidine <-> CMP + H+ + dGDP | cytosol | 2.7.1.48 | cazo:G3A45_00770 or apr:Apre_1281 or amic:Ami3637_07250 | -
Cytidine:orthophosphate alpha-D-ribosyltransferase | Cytosine + Ribose 1-phosphate -> Phosphate + Cytidine | cytosol | 2.4.2.2 | apr:Apre_0039 | -
UTP:cytidine 5'-phosphotransferase | UTP + Cytidine <-> UDP + CMP + H+ | cytosol | 2.7.1.48 | cazo:G3A45_00770 or apr:Apre_1281 or amic:Ami3637_07250 | -
ATP:cytidine 5'-phosphotransferase | ATP + Cytidine <-> ADP + CMP + H+ | cytosol | 2.7.1.-, 2.7.1.213, 2.7.1.48 | cazo:G3A45_00770 or apr:Apre_1281 or amic:Ami3637_07250 | -
GTP:cytidine 5'-phosphotransferase | GTP + Cytidine <-> GDP + CMP + H+ | cytosol | 2.7.1.-, 2.7.1.48 | cazo:G3A45_00770 or apr:Apre_1281 or amic:Ami3637_07250 | -
ATP:thymidine 5'-phosphotransferase | Thymidine + ATP <-> dTMP + ADP + H+ | cytosol | 2.7.1.21 | apr:Apre_1047 | -
5'-Nucleotidase (Dump) | H2O + dUMP -> Phosphate + Deoxyuridine | cytosol | 3.1.3.5 | gpa:GPA_27650 or mdv:C5Q96_06450 | -
Deoxycytidine aminohydrolase | Deoxycytidine + H2O + H+ <-> Deoxyuridine + NH3 | cytosol | 3.5.4.14, 3.5.4.5 | sagp:V193_04415 or apr:Apre_0331 | -
ATP:deoxyuridine 5'-phosphotransferase | ATP + Deoxyuridine <-> ADP + H+ + dUMP | cytosol | 2.7.1.21 | apr:Apre_1047 | -
Dcmp Aminohydrolase | H2O + H+ + dCMP <-> NH3 + dUMP | cytosol | 3.5.4.12 | apr:Apre_0433 | -
CARBPSYN-RXN | H2CO3 + H2O + 2 ATP + L-Glutamine -> 2 ADP + Phosphate + L-Glutamate + 2 H+ + Carbamoylphosphate | cytosol | 6.3.5.5 | ctc:CTC_01706 or haxi:HAALTHF_04080n | -
ASPCARBTRANS-RXN | L-Aspartate + Carbamoylphosphate -> Phosphate + H+ + N-Carbamoyl-L-aspartate | cytosol | 2.1.3.2 | apr:Apre_0780 or apr:Apre_0781 | -
Dihydroorotase | N-Carbamoyl-L-aspartate + H+ <-> H2O + S-Dihydroorotate | cytosol | 3.5.2.3 | apr:Apre_0782 | -
(S)-Dihydroorotate:Nad+ Oxidoreductase | S-Dihydroorotate + NAD <-> Orotate + NADH + H+ | cytosol | 1.3.1.14, 1.3.3.2 | apr:Apre_0785 or tsu:Tresu_2513 | -
OPRT | PPi + H+ + Orotidylic acid <-> PRPP + Orotate | cytosol | 2.4.2.10 | apr:Apre_0786 | -
ODCase | Orotidylic acid + H+ -> CO2 + UMP | cytosol | 4.1.1.23 | apr:Apre_0783 | -
CTP synthase | UTP + H2O + ATP + L-Glutamine -> ADP + Phosphate + L-Glutamate + CTP + 2 H+ | cytosol | 6.3.4.2 | hhm:BN341_18130 | -
Utp:Ammonia Ligase (Adp-Forming) | ATP + NH3 + UTP -> ADP + Phosphate + CTP + 2 H+ | cytosol | 6.3.4.2 | hhm:BN341_18130 | -
5'-Nucleotidase (Dcmp) | dCMP + H2O -> Phosphate + Deoxycytidine | cytosol | 3.1.3.-, 3.1.3.5 | gpa:GPA_27650 or mdv:C5Q96_06450 | -
Cytidine-5'-Monophosphate Phosphohydrolase | H2O + CMP -> Phosphate + Cytidine | cytosol | 3.1.3.5, 3.1.3.91 | gpa:GPA_27650 or mdv:C5Q96_06450 | -
Cytidylate Kinase | ATP + CMP + H+ <-> ADP + CDP | cytosol | 2.7.4.14, 2.7.4.25 | apr:Apre_1021 | -